One subsystem of BovataMiyake (maureencarey/paradigm), a genome-scale metabolic model of an organism or community that the file does not name: 3 reactions and 4 genes.
The model file names no subsystems; reactions are grouped by the subsystem or pathway that their identifiers have in BiGG, VMH, KEGG or MetaCyc, so a group may be only a fragment of its pathway.

1. MDH4, EC 1.1.99.16
   L-Malate + Menaquinone 6 => Menaquinol 6 + Oxaloacetate  (cytosol)
   Genes: BOVATA_042530-t37_1-p1

2. Pyruvate dehydrogenase (dihydrolipoamide dehydrogenase) reversible, EC 1.8.1.4
   Dihydrolipoamide + NAD+ => H+ + Lipoamide + NADH  (cytosol)
   Genes: BOVATA_002260-t37_1-p1 or BOVATA_038160-t37_1-p1

3. Oxoglutarate dehydrogenase (lipoamide), EC 1.2.4.2
   2-Oxoglutarate + H+ + Lipoamide => CO2 + S Succinyldihydrolipoamide  (cytosol)
   Genes: BOVATA_027870-t37_1-p1

Subsystem: TCA cycle